Metabolic pathways - Qipengyuania aurantiaca (part 3 of 6)
KEGG pathway qar01100
Organism: Qipengyuania aurantiaca (Prokaryotes > Bacteria > Alphaproteobacteria > Qipengyuania)
Derived from the reference map by orthology, which does not show that the pathway is active here.
Only part of this genome's gene assignments is listed here.

Glutathione biosynthesis, glutamate => glutathione (module M00118, complete in this genome)
Step 1: L-Glutamate <=> gamma-L-Glutamyl-L-cysteine. ATP + L-Glutamate + L-Cysteine <=> ADP + Orthophosphate + gamma-L-Glutamyl-L-cysteine (R00894, EC 6.3.2.2). Catalysed by glutamate---cysteine ligase: K3148_10030.
Step 2: gamma-L-Glutamyl-L-cysteine <=> Glutathione. ATP + gamma-L-Glutamyl-L-cysteine + Glycine <=> ADP + Orthophosphate + Glutathione (R00497, EC 6.3.2.3). Catalysed by glutathione synthase: gshB (K3148_12170).

CAM (Crassulacean acid metabolism), light (module M00169, complete in this genome)
Step 1: (S)-Malate <=> Pyruvate + CO2. (S)-Malate + NADP+ <=> Pyruvate + CO2 + NADPH + H+ (R00216, EC 1.1.1.40). Catalysed by malate dehydrogenase (oxaloacetate-decarboxylating)(NADP+): K3148_04395.
Step 2: Pyruvate <=> Phosphoenolpyruvate. ATP + Pyruvate + Orthophosphate <=> AMP + Phosphoenolpyruvate + Diphosphate (R00206, EC 2.7.9.1). Catalysed by pyruvate, orthophosphate dikinase: ppdK (K3148_12035).

Proline degradation, proline => glutamate (module M00970, complete in this genome)
Step 1: L-Proline <=> (S)-1-Pyrroline-5-carboxylate. L-Proline + Quinone <=> (S)-1-Pyrroline-5-carboxylate + Hydroquinone (R01253, EC 1.5.5.2). Catalysed by RHH-type transcriptional regulator, proline utilization regulon repressor / proline dehydrogenase / delta 1-pyrroline-5-carboxylate dehydrogenase: putA (K3148_06330).
Step 2: (S)-1-Pyrroline-5-carboxylate <=> L-Glutamate 5-semialdehyde. L-Glutamate 5-semialdehyde <=> (S)-1-Pyrroline-5-carboxylate + H2O (R03314). Non-enzymatic.
Step 3: L-Glutamate 5-semialdehyde <=> L-Glutamate. L-Glutamate 5-semialdehyde + NADP+ + H2O <=> L-Glutamate + NADPH + H+ (R13148, EC 1.2.1.88). Catalysed by RHH-type transcriptional regulator, proline utilization regulon repressor / proline dehydrogenase / delta 1-pyrroline-5-carboxylate dehydrogenase: putA.

UDP-GlcA/GalA biosynthesis, UDP-Glc => UDP-GlcA => UDP-GalA (module M00999, complete in this genome)
Step 1: UDP-glucose <=> UDP-glucuronate. UDP-glucose + H2O + 2 NAD+ <=> UDP-glucuronate + 2 NADH + 2 H+ (R00286, EC 1.1.1.22). Catalysed by UDPglucose 6-dehydrogenase: K3148_02195.
Step 2: UDP-glucuronate <=> UDP-D-galacturonate (R01385, EC 5.1.3.6). Catalysed by UDP-glucuronate 4-epimerase: K3148_05075.

beta-Oxidation (module M00087, partly present)
Step 1: Palmitoyl-CoA <=> trans-Hexadec-2-enoyl-CoA. Palmitoyl-CoA + FAD <=> trans-Hexadec-2-enoyl-CoA + FADH2 (R01279, EC 1.3.8.7, 1.3.8.8). Catalysed by acyl-CoA dehydrogenase: K3148_03340, K3148_04205; long-chain-acyl-CoA dehydrogenase: K3148_01480.
Step 2: trans-Hexadec-2-enoyl-CoA <=> (S)-3-Hydroxyhexadecanoyl-CoA. (S)-3-Hydroxyhexadecanoyl-CoA <=> trans-Hexadec-2-enoyl-CoA + H2O (R04738, EC 4.2.1.17). Catalysed by enoyl-CoA hydratase: K3148_02935.
Step 3: (S)-3-Hydroxyhexadecanoyl-CoA <=> 3-Oxopalmitoyl-CoA. Reaction R04737.
Step 4: 3-Oxopalmitoyl-CoA <=> Tetradecanoyl-CoA + Acetyl-CoA. Tetradecanoyl-CoA + Acetyl-CoA <=> CoA + 3-Oxopalmitoyl-CoA (R03991, EC 2.3.1.16). Catalysed by acetyl-CoA acyltransferase: K3148_01960, K3148_06115.
Step 5: Tetradecanoyl-CoA <=> trans-Tetradec-2-enoyl-CoA. Tetradecanoyl-CoA + FAD <=> trans-Tetradec-2-enoyl-CoA + FADH2 (R03990, EC 1.3.8.7, 1.3.8.8). Catalysed by acyl-CoA dehydrogenase: K3148_03340, K3148_04205; long-chain-acyl-CoA dehydrogenase: K3148_01480.
Step 6: trans-Tetradec-2-enoyl-CoA <=> (S)-3-Hydroxytetradecanoyl-CoA. (S)-3-Hydroxytetradecanoyl-CoA <=> trans-Tetradec-2-enoyl-CoA + H2O (R04740, EC 4.2.1.17). Catalysed by enoyl-CoA hydratase: K3148_02935.
Step 7: (S)-3-Hydroxytetradecanoyl-CoA <=> 3-Oxotetradecanoyl-CoA. Reaction R04739.
Step 8: 3-Oxotetradecanoyl-CoA <=> Lauroyl-CoA + Acetyl-CoA. Lauroyl-CoA + Acetyl-CoA <=> CoA + 3-Oxotetradecanoyl-CoA (R03858, EC 2.3.1.16). Catalysed by acetyl-CoA acyltransferase: K3148_01960, K3148_06115.
Step 9: Lauroyl-CoA <=> 2-trans-Dodecenoyl-CoA. Lauroyl-CoA + FAD <=> 2-trans-Dodecenoyl-CoA + FADH2 (R03857, EC 1.3.8.7, 1.3.8.8). Catalysed by acyl-CoA dehydrogenase: K3148_03340, K3148_04205; long-chain-acyl-CoA dehydrogenase: K3148_01480.
Step 10: 2-trans-Dodecenoyl-CoA <=> (S)-3-Hydroxydodecanoyl-CoA. (S)-3-Hydroxydodecanoyl-CoA <=> 2-trans-Dodecenoyl-CoA + H2O (R04170, EC 4.2.1.17). Catalysed by enoyl-CoA hydratase: K3148_02935.
Step 11: (S)-3-Hydroxydodecanoyl-CoA <=> 3-Oxododecanoyl-CoA. Reaction R04741.
Step 12: 3-Oxododecanoyl-CoA <=> Decanoyl-CoA + Acetyl-CoA. Decanoyl-CoA + Acetyl-CoA <=> CoA + 3-Oxododecanoyl-CoA (R04742, EC 2.3.1.16). Catalysed by acetyl-CoA acyltransferase: K3148_01960, K3148_06115.
Step 13: Decanoyl-CoA <=> trans-Dec-2-enoyl-CoA. Decanoyl-CoA + FAD <=> trans-Dec-2-enoyl-CoA + FADH2 (R04754, EC 1.3.8.7, 1.3.8.8). Catalysed by acyl-CoA dehydrogenase: K3148_03340, K3148_04205; long-chain-acyl-CoA dehydrogenase: K3148_01480.
Step 14: trans-Dec-2-enoyl-CoA <=> (S)-Hydroxydecanoyl-CoA. (S)-Hydroxydecanoyl-CoA <=> trans-Dec-2-enoyl-CoA + H2O (R04744, EC 4.2.1.17). Catalysed by enoyl-CoA hydratase: K3148_02935.
Step 15: (S)-Hydroxydecanoyl-CoA <=> 3-Oxodecanoyl-CoA. Reaction R04743.
Step 16: 3-Oxodecanoyl-CoA <=> Octanoyl-CoA + Acetyl-CoA. Octanoyl-CoA + Acetyl-CoA <=> CoA + 3-Oxodecanoyl-CoA (R03778, EC 2.3.1.16). Catalysed by acetyl-CoA acyltransferase: K3148_01960, K3148_06115.
Step 17: Octanoyl-CoA <=> trans-Oct-2-enoyl-CoA. Octanoyl-CoA + FAD <=> trans-Oct-2-enoyl-CoA + FADH2 (R03777, EC 1.3.8.7, 1.3.8.8). Catalysed by acyl-CoA dehydrogenase: K3148_03340, K3148_04205; long-chain-acyl-CoA dehydrogenase: K3148_01480.
Step 18: trans-Oct-2-enoyl-CoA <=> (S)-3-Hydroxyoctanoyl-CoA. (S)-3-Hydroxyoctanoyl-CoA <=> trans-Oct-2-enoyl-CoA + H2O (R04746, EC 4.2.1.17). Catalysed by enoyl-CoA hydratase: K3148_02935.
Step 19: (S)-3-Hydroxyoctanoyl-CoA <=> 3-Oxooctanoyl-CoA. Reaction R04745.
Step 20: 3-Oxooctanoyl-CoA <=> Hexanoyl-CoA + Acetyl-CoA. Hexanoyl-CoA + Acetyl-CoA <=> CoA + 3-Oxooctanoyl-CoA (R04747, EC 2.3.1.16). Catalysed by acetyl-CoA acyltransferase: K3148_01960, K3148_06115.
Step 21: Hexanoyl-CoA <=> trans-Hex-2-enoyl-CoA. Hexanoyl-CoA + FAD <=> trans-Hex-2-enoyl-CoA + FADH2 (R04751, EC 1.3.8.7, 1.3.8.8). Catalysed by acyl-CoA dehydrogenase: K3148_03340, K3148_04205; long-chain-acyl-CoA dehydrogenase: K3148_01480.
Step 22: trans-Hex-2-enoyl-CoA <=> (S)-Hydroxyhexanoyl-CoA. (S)-Hydroxyhexanoyl-CoA <=> trans-Hex-2-enoyl-CoA + H2O (R04749, EC 4.2.1.17). Catalysed by enoyl-CoA hydratase: K3148_02935.
Step 23: (S)-Hydroxyhexanoyl-CoA <=> 3-Oxohexanoyl-CoA. Reaction R04748.
Step 24: 3-Oxohexanoyl-CoA <=> Butanoyl-CoA + Acetyl-CoA. Acetyl-CoA + Butanoyl-CoA <=> CoA + 3-Oxohexanoyl-CoA (R01177, EC 2.3.1.16, 2.3.1.9). Catalysed by acetyl-CoA C-acetyltransferase: K3148_01490, K3148_06860, K3148_10850, K3148_12770; acetyl-CoA acyltransferase: K3148_01960, K3148_06115.
Step 25: Butanoyl-CoA <=> Crotonoyl-CoA. Butanoyl-CoA + FAD <=> FADH2 + Crotonoyl-CoA (R01175, EC 1.3.8.7). Catalysed by acyl-CoA dehydrogenase: K3148_03340, K3148_04205.
Step 26: Crotonoyl-CoA <=> (S)-3-Hydroxybutanoyl-CoA. (S)-3-Hydroxybutanoyl-CoA <=> Crotonoyl-CoA + H2O (R03026, EC 4.2.1.17). Catalysed by enoyl-CoA hydratase: K3148_02935.
Step 27: (S)-3-Hydroxybutanoyl-CoA <=> Acetoacetyl-CoA. Reaction R01975.
Step 28: Acetoacetyl-CoA <=> Acetyl-CoA. 2 Acetyl-CoA <=> CoA + Acetoacetyl-CoA (R00238, EC 2.3.1.16, 2.3.1.9). Catalysed by acetyl-CoA C-acetyltransferase: K3148_01490, K3148_06860, K3148_10850, K3148_12770; acetyl-CoA acyltransferase: K3148_01960, K3148_06115.

Reductive pentose phosphate cycle (Calvin cycle) (module M00165, partly present)
Step 1: CO2 + D-Ribulose 1,5-bisphosphate <=> 3-Phospho-D-glycerate. Reaction R00024.
Step 2: 3-Phospho-D-glycerate <=> 3-Phospho-D-glyceroyl phosphate. Reaction R01512 (K3148_00225), as in step 4 of module M00003.
Step 3: 3-Phospho-D-glyceroyl phosphate <=> D-Glyceraldehyde 3-phosphate. Reaction R01061 (gap), as in step 5 of module M00003.
Step 4: D-Glyceraldehyde 3-phosphate <=> Glycerone phosphate. Reaction R01015 (tpiA), as in step 6 of module M00003.
Step 5: D-Glyceraldehyde 3-phosphate + Glycerone phosphate <=> D-Fructose 1,6-bisphosphate. Reaction R01068 (K3148_00215, K3148_03770), as in step 7 of module M00003.
Step 6: D-Fructose 1,6-bisphosphate <=> D-Fructose 6-phosphate. Reaction R00762 (glpX), as in step 8 of module M00003.
Step 7: D-Fructose 6-phosphate + D-Glyceraldehyde 3-phosphate <=> D-Erythrose 4-phosphate + D-Xylulose 5-phosphate. Reaction R01067 (tkt), as in step 1 of module M00007.
Step 8: D-Erythrose 4-phosphate + Glycerone phosphate <=> Sedoheptulose 1,7-bisphosphate. Sedoheptulose 1,7-bisphosphate <=> Glycerone phosphate + D-Erythrose 4-phosphate (R01829, EC 4.1.2.13). Catalysed by fructose-bisphosphate aldolase, class I: K3148_00215, K3148_03770.
Step 9: From the product of step 7: D-Erythrose 4-phosphate + D-Fructose 6-phosphate <=> Sedoheptulose 7-phosphate + D-Glyceraldehyde 3-phosphate. Reaction R08575 (fsa), as in step 2 of module M00007.
Step 10: From the product of step 8: Sedoheptulose 1,7-bisphosphate <=> Sedoheptulose 7-phosphate. Sedoheptulose 1,7-bisphosphate + H2O <=> Sedoheptulose 7-phosphate + Orthophosphate (R01845, EC 3.1.3.11, 3.1.3.37). Catalysed by fructose-1,6-bisphosphatase II / sedoheptulose-1,7-bisphosphatase: glpX.
Step 11: Sedoheptulose 7-phosphate + D-Glyceraldehyde 3-phosphate <=> D-Ribose 5-phosphate + D-Xylulose 5-phosphate. Reaction R01641 (tkt), as in step 3 of module M00007.
Step 12: D-Ribose 5-phosphate <=> D-Ribulose 5-phosphate. Reaction R01056 (rpiB), as in step 5 of module M00007.
Step 13: From the product of step 11: D-Xylulose 5-phosphate <=> D-Ribulose 5-phosphate. Reaction R01529 (rpe), as in step 4 of module M00007.
Step 14: D-Ribulose 5-phosphate <=> D-Ribulose 1,5-bisphosphate. Reaction R01523.

Pentose phosphate pathway (Pentose phosphate cycle) (module M00004, partly present)
Step 1: beta-D-Glucose 6-phosphate <=> D-Glucono-1,5-lactone 6-phosphate. Reaction R02736 (zwf), as in step 1 of module M00008. Alternatively: beta-D-Glucose 6-phosphate + NAD+ <=> D-Glucono-1,5-lactone 6-phosphate + NADH + H+ (R10907, EC 1.1.1.363). Catalysed by glucose-6-phosphate 1-dehydrogenase: zwf.
Step 2: D-Glucono-1,5-lactone 6-phosphate <=> 6-Phospho-D-gluconate. Reaction R02035 (K3148_02865), as in step 2 of module M00008.
Step 3: 6-Phospho-D-gluconate <=> D-Ribulose 5-phosphate. Reaction R01528 or R10221.
Step 4: D-Ribulose 5-phosphate <=> D-Xylulose 5-phosphate. Reaction R01529 (rpe), as in step 4 of module M00007.
Step 5: From the product of step 3: D-Ribulose 5-phosphate <=> D-Ribose 5-phosphate. Reaction R01056 (rpiB), as in step 5 of module M00007.
Step 6: D-Ribose 5-phosphate + D-Xylulose 5-phosphate <=> Sedoheptulose 7-phosphate + D-Glyceraldehyde 3-phosphate. Reaction R01641 (tkt), as in step 3 of module M00007.
Step 7: Sedoheptulose 7-phosphate + D-Glyceraldehyde 3-phosphate <=> D-Erythrose 4-phosphate + D-Fructose 6-phosphate. Reaction R08575 (fsa), as in step 2 of module M00007.
Step 8: D-Erythrose 4-phosphate + D-Xylulose 5-phosphate <=> D-Fructose 6-phosphate + D-Glyceraldehyde 3-phosphate. Reaction R01067 (tkt), as in step 1 of module M00007.
Step 9: D-Fructose 6-phosphate <=> alpha-D-Glucose 6-phosphate. alpha-D-Glucose 6-phosphate <=> D-Fructose 6-phosphate (R13199, EC 5.3.1.9). Catalysed by glucose-6-phosphate isomerase: pgi (K3148_00545).
Step 10: alpha-D-Glucose 6-phosphate <=> beta-D-Glucose 6-phosphate (R02739, EC 5.3.1.9). Catalysed by glucose-6-phosphate isomerase: pgi.

Glycolysis (Embden-Meyerhof pathway), glucose => pyruvate (module M00001, partly present)
Step 1: alpha-D-Glucose <=> alpha-D-Glucose 6-phosphate. ATP + alpha-D-Glucose <=> ADP + alpha-D-Glucose 6-phosphate (R01786, EC 2.7.1.2). Catalysed by glucokinase: glk (K3148_02530).
Step 2: alpha-D-Glucose 6-phosphate <=> D-Fructose 6-phosphate. Reaction R13199 (pgi), as in step 9 of module M00004.
Step 3: D-Fructose 6-phosphate <=> D-Fructose 1,6-bisphosphate. Reaction R00756 or R05805.
Step 4: D-Fructose 1,6-bisphosphate <=> Glycerone phosphate + D-Glyceraldehyde 3-phosphate. Reaction R01068 (K3148_00215, K3148_03770), as in step 7 of module M00003.
Step 5: Glycerone phosphate <=> D-Glyceraldehyde 3-phosphate. Reaction R01015 (tpiA), as in step 6 of module M00003.
Step 6: D-Glyceraldehyde 3-phosphate <=> 3-Phospho-D-glyceroyl phosphate. Reaction R01061 (gap), as in step 5 of module M00003.
Step 7: 3-Phospho-D-glyceroyl phosphate <=> 3-Phospho-D-glycerate. Reaction R01512 (K3148_00225), as in step 4 of module M00003.
Step 8: 3-Phospho-D-glycerate <=> 2-Phospho-D-glycerate. Reaction R01518 (gpmA), as in step 3 of module M00003.
Step 9: 2-Phospho-D-glycerate <=> Phosphoenolpyruvate. Reaction R00658 (eno), as in step 2 of module M00003.
Step 10: Phosphoenolpyruvate <=> Pyruvate. ATP + Pyruvate <=> ADP + Phosphoenolpyruvate (R00200, EC 2.7.1.40). Catalysed by pyruvate kinase: pyk (K3148_03980).

Heme biosynthesis, plants and bacteria, glutamate => heme (module M00121, partly present)
Step 1: L-Glutamate <=> L-Glutamyl-tRNA(Glu). tRNA(Glu) + L-Glutamate + ATP <=> L-Glutamyl-tRNA(Glu) + Diphosphate + AMP (R05578, EC 6.1.1.17). Catalysed by glutamyl-tRNA synthetase: gltX (K3148_03990), gltX (K3148_12625).
Step 2: L-Glutamyl-tRNA(Glu) <=> (S)-4-Amino-5-oxopentanoate. Reaction R04109.
Step 3: (S)-4-Amino-5-oxopentanoate <=> 5-Aminolevulinate. Reaction R02272.
Step 4: 5-Aminolevulinate <=> Porphobilinogen. 2 5-Aminolevulinate <=> Porphobilinogen + 2 H2O (R00036, EC 4.2.1.24). Catalysed by porphobilinogen synthase: hemB (K3148_05230).
Step 5: Porphobilinogen <=> Hydroxymethylbilane. 4 Porphobilinogen + H2O <=> Hydroxymethylbilane + 4 Ammonia (R00084, EC 2.5.1.61). Catalysed by hydroxymethylbilane synthase: hemC (K3148_01420).
Step 6: Hydroxymethylbilane <=> Uroporphyrinogen III. Hydroxymethylbilane <=> Uroporphyrinogen III + H2O (R03165, EC 4.2.1.75). Catalysed by uroporphyrinogen-III synthase: K3148_01415.
Step 7: Uroporphyrinogen III <=> Coproporphyrinogen III. Uroporphyrinogen III <=> Coproporphyrinogen III + 4 CO2 (R03197, EC 4.1.1.37). Catalysed by uroporphyrinogen decarboxylase: hemE (K3148_05350).
Step 8: Coproporphyrinogen III <=> Protoporphyrinogen IX. Coproporphyrinogen III + Oxygen <=> Protoporphyrinogen IX + 2 CO2 + 2 H2O (R03220, EC 1.3.3.3). Catalysed by coproporphyrinogen III oxidase: hemF (K3148_03170). Alternatively: Coproporphyrinogen III + 2 S-Adenosyl-L-methionine <=> Protoporphyrinogen IX + 2 CO2 + 2 L-Methionine + 2 5'-Deoxyadenosine (R06895, EC 1.3.98.3). Catalysed by oxygen-independent coproporphyrinogen III oxidase: hemN (K3148_07550), hemN (K3148_10445).
Step 9: Protoporphyrinogen IX <=> Protoporphyrin. Protoporphyrinogen IX + 3 Acceptor <=> Protoporphyrin + 3 Reduced acceptor (R12605, EC 1.3.99.-). Catalysed by protoporphyrinogen IX oxidase: K3148_05345.
Step 10: Protoporphyrin <=> Heme. Protoporphyrin + Fe2+ <=> Heme + 2 H+ (R00310, EC 4.98.1.1). Catalysed by protoporphyrin/coproporphyrin ferrochelatase: hemH (K3148_07980).

Riboflavin biosynthesis, plants and bacteria, GTP => riboflavin/FMN/FAD (module M00125, partly present)
Step 1: GTP <=> 2,5-Diamino-6-(5-phospho-D-ribosylamino)pyrimidin-4(3H)-one. GTP + 4 H2O <=> Formate + 2,5-Diamino-6-(5-phospho-D-ribosylamino)pyrimidin-4(3H)-one + 2 Orthophosphate (R00425, EC 3.5.4.25). Catalysed by GTP cyclohydrolase II: ribA (K3148_06795); 3,4-dihydroxy 2-butanone 4-phosphate synthase / GTP cyclohydrolase II: ribB (K3148_11920).
Step 2: 2,5-Diamino-6-(5-phospho-D-ribosylamino)pyrimidin-4(3H)-one <=> 5-Amino-6-(5'-phosphoribosylamino)uracil. 2,5-Diamino-6-(5-phospho-D-ribosylamino)pyrimidin-4(3H)-one + H2O <=> 5-Amino-6-(5'-phosphoribosylamino)uracil + Ammonia (R03459, EC 3.5.4.26). Catalysed by diaminohydroxyphosphoribosylaminopyrimidine deaminase / 5-amino-6-(5-phosphoribosylamino)uracil reductase: ribD (K3148_08430).
Step 3: 5-Amino-6-(5'-phosphoribosylamino)uracil <=> 5-Amino-6-(5'-phospho-D-ribitylamino)uracil. 5-Amino-6-(5'-phospho-D-ribitylamino)uracil + NADP+ <=> 5-Amino-6-(5'-phosphoribosylamino)uracil + NADPH + H+ (R03458, EC 1.1.1.193). Catalysed by diaminohydroxyphosphoribosylaminopyrimidine deaminase / 5-amino-6-(5-phosphoribosylamino)uracil reductase: ribD.
Step 4: 5-Amino-6-(5'-phospho-D-ribitylamino)uracil <=> 5-Amino-6-(1-D-ribitylamino)uracil. Reaction R07280.
Step 5: New starting compound: D-Ribulose 5-phosphate <=> L-3,4-Dihydroxybutan-2-one 4-phosphate. D-Ribulose 5-phosphate <=> L-3,4-Dihydroxybutan-2-one 4-phosphate + Formate (R07281, EC 4.1.99.12). Catalysed by 3,4-dihydroxy 2-butanone 4-phosphate synthase / GTP cyclohydrolase II: ribB.
Step 6: 5-Amino-6-(1-D-ribitylamino)uracil + L-3,4-Dihydroxybutan-2-one 4-phosphate <=> 6,7-Dimethyl-8-(D-ribityl)lumazine. 5-Amino-6-(1-D-ribitylamino)uracil + L-3,4-Dihydroxybutan-2-one 4-phosphate <=> 6,7-Dimethyl-8-(D-ribityl)lumazine + 2 H2O + Orthophosphate (R04457, EC 2.5.1.78). Catalysed by 6,7-dimethyl-8-ribityllumazine synthase: ribH (K3148_11915).
Step 7: 6,7-Dimethyl-8-(D-ribityl)lumazine <=> Riboflavin. 2 6,7-Dimethyl-8-(D-ribityl)lumazine <=> Riboflavin + 5-Amino-6-(1-D-ribitylamino)uracil (R00066, EC 2.5.1.9). Catalysed by riboflavin synthase: K3148_08425.
Step 8: Riboflavin <=> FMN. ATP + Riboflavin <=> ADP + FMN (R00549, EC 2.7.1.26). Catalysed by riboflavin kinase / FMN adenylyltransferase: K3148_04940.
Step 9: FMN <=> FAD. ATP + FMN <=> Diphosphate + FAD (R00161, EC 2.7.7.2). Catalysed by riboflavin kinase / FMN adenylyltransferase: K3148_04940.

Methionine biosynthesis, aspartate => homoserine => methionine (module M00017, partly present)
Step 1: L-Aspartate <=> 4-Phospho-L-aspartate. Reaction R00480 (K3148_07025), as in step 1 of module M00016.
Step 2: 4-Phospho-L-aspartate <=> L-Aspartate 4-semialdehyde. Reaction R02291 (K3148_13420), as in step 2 of module M00016.
Step 3: L-Aspartate 4-semialdehyde <=> L-Homoserine. Reaction R01773 (K3148_04750), as in step 3 of module M00018. Alternatively: Reaction R01775 (K3148_04750), as in step 3 of module M00018.
Step 4: L-Homoserine <=> O-Succinyl-L-homoserine. Succinyl-CoA + L-Homoserine <=> CoA + O-Succinyl-L-homoserine (R01777, EC 2.3.1.46). Catalysed by homoserine O-acetyltransferase/O-succinyltransferase: K3148_06145.
Step 5: O-Succinyl-L-homoserine <=> L-Cystathionine. Reaction R03260.
Step 6: From the product of step 3: L-Homoserine <=> O-Phospho-L-homoserine. Reaction R01771 (K3148_01855), as in step 4 of module M00018.
Step 7: O-Phospho-L-homoserine <=> L-Cystathionine. Reaction R13363.
Step 8: L-Cystathionine <=> L-Homocysteine. L-Cystathionine + H2O <=> L-Homocysteine + Ammonia + Pyruvate (R01286, EC 4.4.1.13). Catalysed by cysteine-S-conjugate beta-lyase: metC (K3148_09125).
Step 9: L-Homocysteine <=> L-Methionine. 5-Methyltetrahydrofolate + L-Homocysteine <=> Tetrahydrofolate + L-Methionine (R00946, EC 2.1.1.13). Catalysed by 5-methyltetrahydrofolate--homocysteine methyltransferase: metH (K3148_02975).

C5 isoprenoid biosynthesis, non-mevalonate pathway (module M00096, partly present)
Step 1: D-Glyceraldehyde 3-phosphate + Pyruvate <=> 1-Deoxy-D-xylulose 5-phosphate. Pyruvate + D-Glyceraldehyde 3-phosphate <=> 1-Deoxy-D-xylulose 5-phosphate + CO2 (R05636, EC 2.2.1.7). Catalysed by 1-deoxy-D-xylulose-5-phosphate synthase: dxs (K3148_05810).
Step 2: 1-Deoxy-D-xylulose 5-phosphate <=> 2-C-Methyl-D-erythritol 4-phosphate. 2-C-Methyl-D-erythritol 4-phosphate + NADP+ <=> 1-Deoxy-D-xylulose 5-phosphate + NADPH + H+ (R05688, EC 1.1.1.267). Catalysed by 1-deoxy-D-xylulose-5-phosphate reductoisomerase: dxr (K3148_10590).
Step 3: 2-C-Methyl-D-erythritol 4-phosphate <=> 4-(Cytidine 5'-diphospho)-2-C-methyl-D-erythritol. 2-C-Methyl-D-erythritol 4-phosphate + CTP <=> 4-(Cytidine 5'-diphospho)-2-C-methyl-D-erythritol + Diphosphate (R05633, EC 2.7.7.60). Catalysed by 2-C-methyl-D-erythritol 4-phosphate cytidylyltransferase / 2-C-methyl-D-erythritol 2,4-cyclodiphosphate synthase: K3148_12415.
Step 4: 4-(Cytidine 5'-diphospho)-2-C-methyl-D-erythritol <=> 2-Phospho-4-(cytidine 5'-diphospho)-2-C-methyl-D-erythritol. 4-(Cytidine 5'-diphospho)-2-C-methyl-D-erythritol + ATP <=> 2-Phospho-4-(cytidine 5'-diphospho)-2-C-methyl-D-erythritol + ADP (R05634, EC 2.7.1.148). Catalysed by 4-diphosphocytidyl-2-C-methyl-D-erythritol kinase: K3148_12925.
Step 5: 2-Phospho-4-(cytidine 5'-diphospho)-2-C-methyl-D-erythritol <=> 2-C-Methyl-D-erythritol 2,4-cyclodiphosphate. 2-Phospho-4-(cytidine 5'-diphospho)-2-C-methyl-D-erythritol <=> 2-C-Methyl-D-erythritol 2,4-cyclodiphosphate + CMP (R05637, EC 4.6.1.12). Catalysed by 2-C-methyl-D-erythritol 4-phosphate cytidylyltransferase / 2-C-methyl-D-erythritol 2,4-cyclodiphosphate synthase: K3148_12415.
Step 6: 2-C-Methyl-D-erythritol 2,4-cyclodiphosphate <=> 1-Hydroxy-2-methyl-2-butenyl 4-diphosphate. 2-C-Methyl-D-erythritol 2,4-cyclodiphosphate + 2 Reduced ferredoxin <=> 1-Hydroxy-2-methyl-2-butenyl 4-diphosphate + H2O + 2 Oxidized ferredoxin (R08689, EC 1.17.7.1). Catalysed by (E)-4-hydroxy-3-methylbut-2-enyl-diphosphate synthase: ispG (K3148_03575). Alternatively: 1-Hydroxy-2-methyl-2-butenyl 4-diphosphate + H2O + Oxidized flavodoxin <=> 2-C-Methyl-D-erythritol 2,4-cyclodiphosphate + Reduced flavodoxin (R10859, EC 1.17.7.3). Catalysed by (E)-4-hydroxy-3-methylbut-2-enyl-diphosphate synthase: ispG.
Step 7: 1-Hydroxy-2-methyl-2-butenyl 4-diphosphate <=> Isopentenyl diphosphate. 1-Hydroxy-2-methyl-2-butenyl 4-diphosphate + 2 Reduced ferredoxin + 2 H+ <=> Isopentenyl diphosphate + 2 Oxidized ferredoxin + H2O (R05884, EC 1.17.7.4). Catalysed by 4-hydroxy-3-methylbut-2-en-1-yl diphosphate reductase: ispH (K3148_01850).
Step 8: Isopentenyl diphosphate <=> Dimethylallyl diphosphate. Reaction R01123.

Pimeloyl-ACP biosynthesis, BioC-BioH pathway, malonyl-ACP => pimeloyl-ACP (module M00572, partly present)
Step 1: Malonyl-[acyl-carrier protein] <=> Malonyl-[acp] methyl ester. Reaction R09543.
Step 2: Malonyl-[acp] methyl ester <=> 3-Ketoglutaryl-[acp] methyl ester. Malonyl-[acp] methyl ester + Malonyl-[acyl-carrier protein] <=> 3-Ketoglutaryl-[acp] methyl ester + CO2 + Acyl-carrier protein (R10115, EC 2.3.1.179, 2.3.1.41). Catalysed by 3-oxoacyl-[acyl-carrier-protein] synthase I: K3148_12805; 3-oxoacyl-[acyl-carrier-protein] synthase II: fabF.
Step 3: 3-Ketoglutaryl-[acp] methyl ester <=> 3-Hydroxyglutaryl-[acp] methyl ester. 3-Ketoglutaryl-[acp] methyl ester + NADPH + H+ <=> 3-Hydroxyglutaryl-[acp] methyl ester + NADP+ (R10116, EC 1.1.1.100). Catalysed by 3-oxoacyl-[acyl-carrier protein] reductase: K3148_08670, K3148_13165, fabG.
Step 4: 3-Hydroxyglutaryl-[acp] methyl ester <=> Enoylglutaryl-[acp] methyl ester. 3-Hydroxyglutaryl-[acp] methyl ester <=> Enoylglutaryl-[acp] methyl ester + H2O (R10117, EC 4.2.1.59). Catalysed by 3-hydroxyacyl-[acyl-carrier-protein] dehydratase: fabZ.
Step 5: Enoylglutaryl-[acp] methyl ester <=> Glutaryl-[acp] methyl ester. Enoylglutaryl-[acp] methyl ester + NADPH + H+ <=> Glutaryl-[acp] methyl ester + NADP+ (R10118, EC 1.3.1.10). Catalysed by enoyl-[acyl-carrier protein] reductase I: fabI, K3148_12800.
Step 6: Glutaryl-[acp] methyl ester <=> 3-Ketopimeloyl-[acp] methyl ester. Glutaryl-[acp] methyl ester + Malonyl-[acyl-carrier protein] <=> 3-Ketopimeloyl-[acp] methyl ester + CO2 + Acyl-carrier protein (R10119, EC 2.3.1.179, 2.3.1.41). Catalysed by 3-oxoacyl-[acyl-carrier-protein] synthase I: K3148_12805; 3-oxoacyl-[acyl-carrier-protein] synthase II: fabF.
Step 7: 3-Ketopimeloyl-[acp] methyl ester <=> 3-Hydroxypimeloyl-[acp] methyl ester. 3-Ketopimeloyl-[acp] methyl ester + NADPH + H+ <=> 3-Hydroxypimeloyl-[acp] methyl ester + NADP+ (R10120, EC 1.1.1.100). Catalysed by 3-oxoacyl-[acyl-carrier protein] reductase: K3148_08670, K3148_13165, fabG.
Step 8: 3-Hydroxypimeloyl-[acp] methyl ester <=> Enoylpimeloyl-[acp] methyl ester. 3-Hydroxypimeloyl-[acp] methyl ester <=> Enoylpimeloyl-[acp] methyl ester + H2O (R10121, EC 4.2.1.59). Catalysed by 3-hydroxyacyl-[acyl-carrier-protein] dehydratase: fabZ.
Step 9: Enoylpimeloyl-[acp] methyl ester <=> Pimeloyl-[acyl-carrier protein] methyl ester. Enoylpimeloyl-[acp] methyl ester + NADPH + H+ <=> Pimeloyl-[acyl-carrier protein] methyl ester + NADP+ (R10122, EC 1.3.1.10). Catalysed by enoyl-[acyl-carrier protein] reductase I: fabI, K3148_12800.
Step 10: Pimeloyl-[acyl-carrier protein] methyl ester <=> Pimeloyl-[acyl-carrier protein]. Reaction R09725.

Leucine degradation, leucine => acetoacetate + acetyl-CoA (module M00036, partly present)
Step 1: L-Leucine <=> 4-Methyl-2-oxopentanoate. L-Leucine + 2-Oxoglutarate <=> 4-Methyl-2-oxopentanoate + L-Glutamate (R01090, EC 2.6.1.42). Catalysed by branched-chain amino acid aminotransferase: K3148_10895.
Step 2: 4-Methyl-2-oxopentanoate + Enzyme N6-(lipoyl)lysine => [Dihydrolipoyllysine-residue (2-methylpropanoyl)transferase] S-(3-methylbutanoyl)dihydrolipoyllysine. 4-Methyl-2-oxopentanoate + Thiamin diphosphate <=> 3-Methyl-1-hydroxybutyl-ThPP + CO2 (R07601, EC 1.2.4.4). Catalysed by 2-oxoisovalerate dehydrogenase E1 component subunit alpha: K3148_00285; 2-oxoisovalerate dehydrogenase E1 component subunit beta: K3148_00280. Then: 3-Methyl-1-hydroxybutyl-ThPP + Enzyme N6-(lipoyl)lysine <=> [Dihydrolipoyllysine-residue (2-methylpropanoyl)transferase] S-(3-methylbutanoyl)dihydrolipoyllysine + Thiamin diphosphate (R07602, EC 1.2.4.4). Catalysed by 2-oxoisovalerate dehydrogenase E1 component subunit alpha: K3148_00285; 2-oxoisovalerate dehydrogenase E1 component subunit beta: K3148_00280.
Step 3: [Dihydrolipoyllysine-residue (2-methylpropanoyl)transferase] S-(3-methylbutanoyl)dihydrolipoyllysine <=> 3-Methylbutanoyl-CoA + Enzyme N6-(dihydrolipoyl)lysine. 3-Methylbutanoyl-CoA + Enzyme N6-(dihydrolipoyl)lysine <=> CoA + [Dihydrolipoyllysine-residue (2-methylpropanoyl)transferase] S-(3-methylbutanoyl)dihydrolipoyllysine (R04097, EC 2.3.1.168). Catalysed by 2-oxoisovalerate dehydrogenase E2 component (dihydrolipoyl transacylase): K3148_00270.
Step 4: Enzyme N6-(dihydrolipoyl)lysine <=> Enzyme N6-(lipoyl)lysine. Reaction R07618 (lpdA), as in step 6 of module M00009.
Step 5: From the product of step 3: 3-Methylbutanoyl-CoA <=> 3-Methylcrotonyl-CoA. 3-Methylbutanoyl-CoA + FAD <=> 3-Methylcrotonyl-CoA + FADH2 (R04095, EC 1.3.8.4, 1.3.8.7). Catalysed by acyl-CoA dehydrogenase: K3148_03340, K3148_04205; isovaleryl-CoA dehydrogenase: K3148_06640.
Step 6: 3-Methylcrotonyl-CoA <=> 3-Methylglutaconyl-CoA. ATP + 3-Methylcrotonyl-CoA + HCO3- <=> ADP + Orthophosphate + 3-Methylglutaconyl-CoA (R04138, EC 6.4.1.4). Catalysed by 3-methylcrotonyl-CoA carboxylase alpha subunit: K3148_02840; 3-methylcrotonyl-CoA carboxylase beta subunit: K3148_06630.
Step 7: 3-Methylglutaconyl-CoA <=> (S)-3-Hydroxy-3-methylglutaryl-CoA. Reaction R02085.
Step 8: (S)-3-Hydroxy-3-methylglutaryl-CoA <=> Acetoacetate. Reaction R01360.

Ethylmalonyl pathway (module M00373, partly present)
Step 1: Acetyl-CoA <=> Acetoacetyl-CoA. Reaction R00238 (K3148_01490, K3148_06860, K3148_10850, K3148_12770, K3148_01960, K3148_06115), as in step 28 of module M00087.
Step 2: Acetoacetyl-CoA <=> (R)-3-Hydroxybutanoyl-CoA. (R)-3-Hydroxybutanoyl-CoA + NADP+ <=> Acetoacetyl-CoA + NADPH + H+ (R01977, EC 1.1.1.36). Catalysed by acetoacetyl-CoA reductase: phbB (K3148_06035).
Step 3: (R)-3-Hydroxybutanoyl-CoA <=> Crotonoyl-CoA. Reaction R03027.
Step 4: Crotonoyl-CoA <=> (2S)-Ethylmalonyl-CoA. Reaction R09291.
Step 5: (2S)-Ethylmalonyl-CoA <=> (2R)-Ethylmalonyl-CoA (R09979, EC 5.1.99.1). Catalysed by methylmalonyl-CoA/ethylmalonyl-CoA epimerase: mce.
Step 6: (2R)-Ethylmalonyl-CoA <=> (2S)-Methylsuccinyl-CoA. Reaction R09292.
Step 7: (2S)-Methylsuccinyl-CoA <=> 2-Methylfumaryl-CoA. (2S)-Methylsuccinyl-CoA + Electron-transferring flavoprotein <=> 2-Methylfumaryl-CoA + Reduced electron-transferring flavoprotein (R09293, EC 1.3.8.12). Catalysed by (2S)-methylsuccinyl-CoA dehydrogenase: K3148_02395.
Step 8: 2-Methylfumaryl-CoA <=> L-erythro-3-Methylmalyl-CoA. Reaction R05076.
Step 9: L-erythro-3-Methylmalyl-CoA <=> Propanoyl-CoA + Glyoxylate. Reaction R00934.
Step 10: Glyoxylate <=> L-Malyl-CoA. Reaction R00473.
Step 11: L-Malyl-CoA <=> (S)-Malate. Reaction R10612.
Step 12: From the product of step 9: Propanoyl-CoA <=> (S)-Methylmalonyl-CoA. Reaction R01859 (K3148_10960, K3148_10910), as in step 1 of module M00741.
Step 13: (S)-Methylmalonyl-CoA <=> (R)-Methylmalonyl-CoA. Reaction R02765 (mce), as in step 2 of module M00741.
Step 14: (R)-Methylmalonyl-CoA <=> Succinyl-CoA. Reaction R00833 (scpA), as in step 3 of module M00741.

PreQ1 biosynthesis, GTP => 7-Aminomethyl-7-deazaguanine (module M00988, partly present)
Step 1: GTP <=> Formamidopyrimidine nucleoside triphosphate. Reaction R00428 (folE), as in step 1 of module M00126.
Step 2: Formamidopyrimidine nucleoside triphosphate <=> 2,5-Diaminopyrimidine nucleoside triphosphate. Reaction R05046 (folE), as in step 2 of module M00126.
Step 3: 2,5-Diaminopyrimidine nucleoside triphosphate <=> 2,5-Diamino-6-(5'-triphosphoryl-3',4'-trihydroxy-2'-oxopentyl)-amino-4-oxopyrimidine. Reaction R05048 (folE), as in step 3 of module M00126.
Step 4: 2,5-Diamino-6-(5'-triphosphoryl-3',4'-trihydroxy-2'-oxopentyl)-amino-4-oxopyrimidine <=> 7,8-Dihydroneopterin 3'-triphosphate. Reaction R04639 (folE), as in step 4 of module M00126.
Step 5: 7,8-Dihydroneopterin 3'-triphosphate <=> 6-Carboxy-5,6,7,8-tetrahydropterin. Reaction R09959.
Step 6: 6-Carboxy-5,6,7,8-tetrahydropterin <=> 7-Carboxy-7-carbaguanine. 6-Carboxy-5,6,7,8-tetrahydropterin <=> 7-Carboxy-7-carbaguanine + Ammonia (R10002, EC 4.3.99.3). Catalysed by 7-carboxy-7-deazaguanine synthase: K3148_02145.
Step 7: 7-Carboxy-7-carbaguanine <=> 7-Cyano-7-carbaguanine. 2 ATP + Ammonia + 7-Carboxy-7-carbaguanine <=> 2 AMP + 2 Diphosphate + 7-Cyano-7-carbaguanine (R09978, EC 6.3.4.20). Catalysed by 7-cyano-7-deazaguanine synthase: queC (K3148_04570).
Step 8: 7-Cyano-7-carbaguanine <=> 7-Aminomethyl-7-carbaguanine. 7-Aminomethyl-7-carbaguanine + 2 NADP+ <=> 7-Cyano-7-carbaguanine + 2 NADPH + 2 H+ (R07605, EC 1.7.1.13). Catalysed by 7-cyano-7-deazaguanine reductase: queF (K3148_09110).

De novo pyrimidine biosynthesis, glutamine (+ PRPP) => UMP (module M00051, partly present)
Step 1: L-Glutamine <=> Carbamoyl phosphate. 2 ATP + L-Glutamine + HCO3- + H2O <=> 2 ADP + Orthophosphate + L-Glutamate + Carbamoyl phosphate (R00575, EC 6.3.5.5). Catalysed by carbamoyl-phosphate synthase large subunit: carB (K3148_11855); carbamoyl-phosphate synthase small subunit: carA (K3148_11845).
Step 2: Carbamoyl phosphate <=> N-Carbamoyl-L-aspartate. Carbamoyl phosphate + L-Aspartate <=> Orthophosphate + N-Carbamoyl-L-aspartate (R01397, EC 2.1.3.2). Catalysed by aspartate carbamoyltransferase catalytic subunit: K3148_02370.
Step 3: N-Carbamoyl-L-aspartate <=> (S)-Dihydroorotate. (S)-Dihydroorotate + H2O <=> N-Carbamoyl-L-aspartate (R01993, EC 3.5.2.3). Catalysed by dihydroorotase: K3148_02365, pyrC (K3148_09980).
Step 4: (S)-Dihydroorotate <=> Orotate. (S)-Dihydroorotate + Quinone <=> Orotate + Hydroquinone (R01868, EC 1.3.5.2). Catalysed by dihydroorotate dehydrogenase: K3148_05545.
Step 5: Orotate + 5-Phospho-alpha-D-ribose 1-diphosphate <=> Orotidine 5'-phosphate. Orotidine 5'-phosphate + Diphosphate <=> Orotate + 5-Phospho-alpha-D-ribose 1-diphosphate (R01870, EC 2.4.2.10). Catalysed by orotate phosphoribosyltransferase: pyrE (K3148_09865).
Step 6: Orotidine 5'-phosphate <=> UMP. Orotidine 5'-phosphate <=> UMP + CO2 (R00965, EC 4.1.1.23). Catalysed by orotidine-5'-phosphate decarboxylase: pyrF (K3148_13585).

Ubiquinone biosynthesis, prokaryotes, chorismate (+ polyprenyl-PP) => ubiquinol (module M00117, partly present)
Step 1: Chorismate <=> 4-Hydroxybenzoate. Reaction R01302.
Step 2: 4-Hydroxybenzoate + all-trans-Polyprenyl diphosphate <=> 4-Hydroxy-3-polyprenylbenzoate. all-trans-Polyprenyl diphosphate + 4-Hydroxybenzoate <=> 4-Hydroxy-3-polyprenylbenzoate + Diphosphate (R05000, EC 2.5.1.39). Catalysed by 4-hydroxybenzoate polyprenyltransferase: ubiA (K3148_10040).
Step 3: 4-Hydroxy-3-polyprenylbenzoate <=> 2-Polyprenylphenol. Reaction R04985.
Step 4: 2-Polyprenylphenol <=> 2-Polyprenyl-6-hydroxyphenol. Reaction R08768.
Step 5: 2-Polyprenyl-6-hydroxyphenol <=> 2-Polyprenyl-6-methoxyphenol. 2-Polyprenyl-6-hydroxyphenol + S-Adenosyl-L-methionine <=> 2-Polyprenyl-6-methoxyphenol + S-Adenosyl-L-homocysteine (R08769, EC 2.1.1.222). Catalysed by 2-polyprenyl-6-hydroxyphenyl methylase / 3-demethylubiquinone-9 3-methyltransferase: ubiG (K3148_07020).
